Inositol phosphate metabolism in Streptococcus thoraltensis DSM 12221
Subsystem of AGORA 1.03 Streptococcus thoraltensis DSM 12221, a genome-scale metabolic model of Streptococcus thoraltensis DSM 12221. It holds 3 reactions and 1 gene.

reaction | equation | compartment | EC | gene rule | PMID
MI1PP: Myo-Inositol 1-Phosphatase | H2O + 1D-myo-inositol 1-phosphate(2-) -> myo-inositol + phosphate | cytosol | 3.1.3.25 | g.29709.CDS.350 | -
MI3PP: Myo-Inositol 3-Phosphatase | H2O + 1D-myo-inositol 3-phosphate(2-) -> myo-inositol + phosphate | cytosol | 3.1.3.25 | g.29709.CDS.350 | -
MI4PP: Myo-Inositol 4-Phosphatase | H2O + 1D-myo-inositol 4-phosphate(2-) -> myo-inositol + phosphate | cytosol | 3.1.3.25 | g.29709.CDS.350 | -